SRR9220135.asm1 (Gibbons-Lab/2021_microbiome_course_data): 4 hydroxyphenylacetate catabolism
Organism: an organism or community that the file does not name
9 reactions and 6 genes.
The model file names no subsystems; reactions are grouped by the subsystem or pathway that their identifiers have in BiGG, VMH, KEGG or MetaCyc, so a group may be only a fragment of its pathway.

1. 4 hydroxyphenylacetate 3 monooxygenase nadh, EC 1.14.14.9
   4 Hydroxyphenylacetic acid C8H8O3 + H+ + Nicotinamide adenine dinucleotide - reduced + O2 => 3-4-Dihydroxyphenylacetate + H2O + Nicotinamide adenine dinucleotide  (cytosol)
   Genes: k141_245_128

2. 3 4 dihydroxyphenylacetate 2 3 dioxygenase, EC 1.13.11.15
   3-4-Dihydroxyphenylacetate + O2 => 2-Hydroxy-5-carboxymethylmuconate-Semialdehyde + H+  (cytosol)

3. 4 carboxy 2 hydroxymuconate 6 semialdehyde dehydrogenase, EC 1.1.1.312, 1.2.1.60
   2-Hydroxy-5-carboxymethylmuconate-Semialdehyde + H2O + Nicotinamide adenine dinucleotide => 5-Carboxymethyl-2-hydroxymuconate + 2 H+ + Nicotinamide adenine dinucleotide - reduced  (cytosol)
   Genes: k141_115_54 or k141_72_4

4. 5 carboxymethyl 2 hydroxymuconate delta isomerase, EC 5.3.3.10
   5-Carboxymethyl-2-hydroxymuconate => 5-Carboxy-2-oxohept-3-enedioate  (cytosol)

5. 5 carboxy 2 oxohept 3 enedioate decarboxylation
   5-Carboxy-2-oxohept-3-enedioate + H+ => 2-Hydroxyhepta-2-4-dienedioate + CO2  (cytosol)
   Genes: k141_19_11

6. 2hh24dd hydratase
   2-Hydroxyhepta-2-4-dienedioate + H2O => 4-Hydroxy-2-ketopimelate  (cytosol)
   Genes: k141_253_9

7. 4h2kpi Lyase, EC 4.1.2.52
   4-Hydroxy-2-ketopimelate => Pyruvate + Succinic semialdehyde  (cytosol)
   Genes: k141_106_60

8. 4 hydroxyphenylacetate 3 monooxygenase nadh, EC 1.14.14.9
   4-Hydroxyphenylacetate + H+ + Nicotinamide adenine dinucleotide - reduced + O2 => 3-4-Dihydroxyphenylacetate + H2O + Nicotinamide adenine dinucleotide  (cytosol)
   Genes: k141_245_128

9. 3 4 dihydroxyphenylacetate 2 3 dioxygenase, EC 1.13.11.15
   3-4-Dihydroxyphenylacetate + O2 => 2-Hydroxy-5-carboxymethylmuconate-Semialdehyde + H+  (cytosol)

Genes: k141_253_9, k141_106_60, k141_245_128, k141_115_54, k141_72_4, k141_19_11